One subsystem of Lactobacillus johnsonii strain An197 (Tjmoutinho/Lactobacillus), a genome-scale metabolic model of Lactobacillus johnsonii: 8 reactions and 7 genes.
The model file names no subsystems; reactions are grouped by the subsystem or pathway that their identifiers have in BiGG, VMH, KEGG or MetaCyc, so a group may be only a fragment of its pathway.

- H2O + Glycerophosphocholine => H+ + Glycerol-3-phosphate + Choline in the cytosol. sn-Glycero-3-phosphocholine glycerophosphohydrolase (EC 3.1.4.2, 3.1.4.46), encoded by 33959_._305_._peg_._478 or 33959_._305_._peg_._783.
- NADP + Glycerol-3-phosphate <=> NADPH + H+ + Glycerone-phosphate in the cytosol. sn-Glycerol-3-phosphate:NADP+ 2-oxidoreductase (EC 1.1.1.94), encoded by 33959_._305_._peg_._204 or 33959_._305_._peg_._204.
- NAD + Glycerol-3-phosphate <=> NADH + H+ + Glycerone-phosphate in the cytosol. sn-Glycerol-3-phosphate:NAD+ 2-oxidoreductase (EC 1.1.1.8, 1.1.1.94), encoded by 33959_._305_._peg_._204 or 33959_._305_._peg_._204.
- H2O + Glycerophosphoethanolamine <=> H+ + Glycerol-3-phosphate + Aminoethanol in the cytosol. sn-Glycero-3-phosphoethanolamine glycerophosphohydrolase (EC 3.1.4.2, 3.1.4.46), encoded by 33959_._305_._peg_._478 or 33959_._305_._peg_._783.
- CTP + Glycerol-3-phosphate <=> PPi + CDPglycerol in the cytosol. CTP:sn-glycerol-3-phosphate cytidylyltransferase (EC 2.7.7.39), encoded by 33959_._305_._peg_._34.
- Aminoethanol <=> NH3 + Acetaldehyde in the cytosol. ethanolamine ammonia-lyase (acetaldehyde-forming) (EC 4.3.1.7), encoded by 33959_._305_._peg_._468.
- ATP + Choline <=> ADP + H+ + Phosphocholine in the cytosol. ATP:choline phosphotransferase (EC 2.7.1.32), encoded by 33959_._305_._peg_._564.
- CTP + Phosphoethanolamine <=> PPi + CDPethanolamine in the cytosol. CTP:ethanolamine-phosphate cytidylyltransferase (EC 2.7.7.14), encoded by 33959_._305_._peg_._127.

Genes: 33959_._305_._peg_._468, 33959_._305_._peg_._204, 33959_._305_._peg_._478, 33959_._305_._peg_._783, 33959_._305_._peg_._127, 33959_._305_._peg_._564, 33959_._305_._peg_._34

Subsystem: Glycerophospholipid metabolism